One subsystem of Path2Models BMID000000141457, a genome-scale metabolic model of Denitrovibrio acetiphilus (strain DSM 12809 / N2460): 6 reactions and 6 genes.
The model assigns no subsystems; reactions are grouped by the KEGG pathway of their KEGG reaction, so a group may be only a fragment of its pathway. Arrows are two-way because the pipeline did not curate directions.

1. O3-acetyl-L-serine:hydrogen-sulfide 2-amino-2-carboxyethyltransferase, EC 2.5.1.47, 2.5.1.49, 2.5.1.65, 4.2.99.8
   acetate + L-cysteine zwitterion ⇌ O-acetyl-L-serine zwitterion + hydrogen sulfide  (intracellular)
   Genes: Dacet_2369 or MetaCyc_GHC2_2401_MONOMER
   KEGG R00897

2. acetyl-CoA:L-serine O-acetyltransferase, EC 2.3.1.30
   CoA + O-acetyl-L-serine zwitterion ⇌ acetyl-CoA(4-) + L-serine  (intracellular)
   Genes: Dacet_2398 or MetaCyc_GHC2_2430_MONOMER
   KEGG R00586

3. hydrogen-sulfide:NADP+ oxidoreductase, EC 1.8.1.2, 1.8.2.2
   3 H2O + 3 NADP(+) + hydrogen sulfide ⇌ 3 H(+) + 3 NADPH + HSO(3)(-)  (intracellular)
   KEGG R00858

4. adenosine 3',5'-bisphosphate,sulfite:oxidized-thioredoxin oxidoreductase (3'-phosphoadenosine-5'-phosphosulfate -forming), EC 1.8.4.8
   H(+) + thioredoxin disulfide + adenosine 3',5'-bisphosphate + HSO(3)(-) ⇌ thioredoxin + 3'-phosphoadenosine-5'-phosphosulfate  (intracellular)
   Genes: MetaCyc_GHC2_582_MONOMER
   KEGG R02021

5. 3'-Phospho-5'-adenylyl sulfate 3'-phosphohydrolase, EC 3.1.3.7
   H2O + 3'-phosphoadenosine-5'-phosphosulfate ⇌ adenosine 5'-phosphosulfate + phosphate  (intracellular)
   Genes: Dacet_2752
   KEGG R00508

6. ATP:adenylylsulfate 3'-phosphotransferase, EC 2.7.1.25
   H(+) + 3'-phosphoadenosine-5'-phosphosulfate + ADP ⇌ adenosine 5'-phosphosulfate + ATP  (intracellular)
   Genes: Dacet_2752
   KEGG R00509

Subsystem: Sulfur metabolism